# Cardiolipin Biosynthesis CL(18:1(9Z)/18:2(9Z,12Z)/16:0/20:4(5Z,8Z,11Z,14Z)) (SMP0214790)

Organism: Homo sapiens
Category: Metabolite Pathway / Metabolic

## Reactions among these elements
1. Dihydroxyacetone phosphate + NADH => Glycerol 3-phosphate + NAD; catalyst: Glycerol-3-phosphate dehydrogenase [NAD(+)], cytoplasmic (GPD1)
2. Oleoyl-CoA + Glycerol 3-phosphate => Coenzyme A + LysoPA(18:1(9Z)/0:0); catalyst: Glycerol-3-phosphate acyltransferase (GPAM), glycerol-3-phosphate acyltransferase
3. LysoPA(18:1(9Z)/0:0) + Linoleoyl-CoA => PA(18:1(9Z)/18:2(9Z,12Z)) + Coenzyme A; catalyst: 1-Acyl-sn-glycerol-3-phosphate acyltransferase epsilon (AGPAT5)
4. Cytidine triphosphate + PA(18:1(9Z)/18:2(9Z,12Z)) => Pyrophosphate + CDP-DG(18:1(9Z)/18:2(9Z,12Z)); catalyst: Phosphatidate cytidylyltransferase 2 (CDS2)
5. CDP-DG(18:1(9Z)/18:2(9Z,12Z)) + Glycerol 3-phosphate => PGP(18:1(9Z)/18:2(9Z,12Z)) + Cytidine monophosphate; catalyst: CDP-diacylglycerol--glycerol-3-phosphate 3-phosphatidyltransferase, mitochondrial (PGS1)

## Proteins
Glycerol-3-phosphate dehydrogenase [NAD(+)], cytoplasmic (GPD1, P21695); 1-Acyl-sn-glycerol-3-phosphate acyltransferase epsilon (AGPAT5, Q9NUQ2); Phosphatidate cytidylyltransferase 2 (CDS2, O95674); CDP-diacylglycerol--glycerol-3-phosphate 3-phosphatidyltransferase, mitochondrial (PGS1, Q32NB8); Phosphatidylglycerophosphatase and protein-tyrosine phosphatase 1 (PTPMT1, Q8WUK0); Cardiolipin synthase (CRLS1, Q9UJA2); Glycerol-3-phosphate acyltransferase

## Genes in the diagram
GPAM

## Metabolites
CDP-DG(16:0/20:4(5Z,8Z,11Z,14Z)); CDP-DG(18:1(9Z)/18:2(9Z,12Z)); Coenzyme A; Cytidine monophosphate; Cytidine triphosphate; Dihydroxyacetone phosphate; Glycerol 3-phosphate; Hydrogen Ion; Linoleoyl-CoA; LysoPA(18:1(9Z)/0:0); NAD; NADH; Oleoyl-CoA; PA(18:1(9Z)/18:2(9Z,12Z)); PG(16:0/16:0); PGP(18:1(9Z)/18:2(9Z,12Z)); Phosphate; Pyrophosphate; Water

## Description
Cardiolipin (CL) is an important component of the inner mitochondrial membrane where it constitutes about 20% of the total lipid composition. It is essential for the optimal function of numerous enzymes that are involved in mitochondrial energy metabolism (Wikipedia). Cardiolipin biosynthesis occurs mainly in the mitochondria, but there also exists an alternative synthesis route for CDP-diacylglycerol that takes place in the endoplasmic reticulum. This second route may supplement this pathway. All membrane-localized enzymes are coloured dark green in the image. First, dihydroxyacetone phosphate (or glycerone phosphate) from glycolysis is used by the cytosolic enzyme glycerol-3-phosphate dehydrogenase [NAD(+)] to synthesize sn-glycerol 3-phosphate. Second, the mitochondrial outer membrane enzyme glycerol-3-phosphate acyltransferase esterifies an acyl-group to the sn-1 position of sn-glycerol 3-phosphate to form 1-acyl-sn-glycerol 3-phosphate (lysophosphatidic acid or LPA). Third, the enzyme 1-acyl-sn-glycerol-3-phosphate acyltransferase converts LPA into phosphatidic acid (PA or 1,2-diacyl-sn-glycerol 3-phosphate) by esterifying an acyl-group to the sn-2 position of the glycerol backbone. PA is then transferred to the inner mitochondrial membrane to continue cardiolipin synthesis. Fourth, magnesium-dependent phosphatidate cytidylyltransferase catalyzes the conversion of PA into CDP-diacylglycerol. Fifth, CDP-diacylglycerol--glycerol-3-phosphate 3-phosphatidyltransferase synthesizes phosphatidylglycerophosphate (PGP). Sixth, phosphatidylglycerophosphatase and protein-tyrosine phosphatase dephosphorylates PGP to form phosphatidylglycerol (PG). Last, cardiolipin synthase catalyzes the synthesis of cardiolipin by transferring a phosphatidyl group from a second CDP-diacylglycerol to PG. It requires a divalent metal cation cofactor.

## References
PMID 16678169, PMID 21173190, PMID 22409430, PMID 18238778, PMID 24549054, PMID 7772607, PMID 14702039, PMID 17974005